AGORA2 Streptococcus mutans 4VF1: Cell wall biosynthesis
Organism: Streptococcus mutans 4VF1
61 reactions and 36 genes.

1. R07384 (CDPEAS)
   CMP + 2 H+ + Plasmenylethanolamine <-> 1-Alkenyl-2-acylglycerol + CDP-ethanolamine(1-)  (cytosol)
   Genes: SMU36_RS04935 or WP_002275965.1

2. CDP-glycerol polyglycerophosphate glycerophosphotransferase (CDPGLYCGPT)
   N-Acetyl-beta-D-mannosaminyl-1,4-N-acetyl-D- glucosaminyldiphosphoundecaprenol + 45 CDPglycerol <-> 45 CMP + 45 H+ + Prenol-45n teichoic acid  (cytosol)

3. D-alanine-polyphosphoribitol ligase (ALAPGPL)
   45 D-alanine + 45 ATP + Prenol-45n teichoic acid -> 45 AMP + 45 H2O + 45 Diphosphate + Prenol-45n teichoic acid-alanine substituted  (cytosol)
   Genes: SMU36_RS06890 and (dltC [WP_002262584.1] or SMU36_RS06895) and SMU36_RS06905 and SMU36_RS06900

4. Teichoic acid D-alanine substituted export (TECAAE)
   Peptidoglycan polymer (n-1 subunits) + Prenol-45n teichoic acid-alanine substituted <-> glycerol teichoic acid (n=45), linked, D-ala substituted + Undecaprenyl phosphate  (cytosol)

5. UDP-N-acetylglucosamine:undecaprenylphosphate N-acetylglucosamine -1-phosphate transferase (ACGAMT), EC 2.7.8.33
   UDP-N-acetyl-alpha-D-glucosamine(2-) + Undecaprenyl phosphate -> UMP + Undecaprenyl diphospho N-acetyl-glucosamine  (cytosol)
   Genes: SMU36_RS02405

6. Minor teichoic acid synthesis (n=30) (TECA4S)
   H2O + 30 UDP-N-acetyl-D-galactosamine(2-) + 30 UDPglucose <-> minor teichoic acid (acetylgalactosamine glucose phosphate, n=30) + 30 UDP + 30 UMP  (cytosol)

7. phospho-N-acetylmuramoyl-pentapeptide-transferase (gamma-glutamate) (PAPPT2), EC 2.7.8.13
   UDP-N-acetylmuramoyl-L-alanyl-gamma-D-glutamyl-L-lysyl-D-alanyl-D-alanine + Undecaprenyl phosphate -> Undecaprenyl-diphospho-N-acetylmuramoyl-L-alanyl-gamma-D-glutamyl-L-lysyl-D-alanyl-D-alanine + UMP  (cytosol)
   Genes: WP_002275965.1 or SMU36_RS04935

8. UDP-N-acetylglucosamine-N-acetylmuramyl-(pentapeptide)pyrophosphoryl-undecaprenol N-acetylglucosamine transferase (UAGPT2), EC 2.4.1.227
   Undecaprenyl-diphospho-N-acetylmuramoyl-L-alanyl-gamma-D-glutamyl-L-lysyl-D-alanyl-D-alanine + UDP-N-acetyl-alpha-D-glucosamine(2-) -> H+ + Undecaprenyl-diphospho-N-acetylmuramoyl-(N-acetylglucosamine)-L-alanyl-gamma-D-glutamyl-L-lysyl-D-alanyl-D-alanine + UDP  (cytosol)
   Genes: SMU36_RS08390 or WP_002266313.1

9. glutamine synthetase (uaaGgla) (GLNSP2), EC 6.3.1.2
   ATP + Ammonium + Undecaprenyl-diphospho-N-acetylmuramoyl-(N-acetylglucosamine)-L-alanyl-gamma-D-glutamyl-L-lysyl-D-alanyl-D-alanine -> ADP + H+ + phosphate + Undecaprenyl-diphospho-N-acetylmuramoyl-(N-acetylglucosamine)-L-alanyl-D-isoglutaminyl-L-lysyl-D-alanyl-D-alanine  (cytosol)
   Genes: SMU36_RS02990

10. phospho-N-acetylmuramoyl-pentapeptide-transferase (meso-2,6-diaminopimelate) (PAPPT3), EC 2.7.8.13
   Undecaprenyl phosphate + UDP-N-acetylmuramoyl-L-alanyl-D-glutamyl-meso-2,6-diaminopimeloyl-D-alanyl-D-alanine -> Undecaprenyl-diphospho-N-acetylmuramoyl-L-alanyl-D-glutamyl-meso-2,6-diaminopimeloyl-D-alanyl-D-alanine + UMP  (cytosol)
   Genes: SMU36_RS04935 or WP_002275965.1

11. UDP-N-acetylglucosamine-N-acetylmuramyl-(pentapeptide)pyrophosphoryl-undecaprenol N-acetylglucosamine transferase (UAGPT3), EC 2.4.1.227
   UDP-N-acetyl-alpha-D-glucosamine(2-) + Undecaprenyl-diphospho-N-acetylmuramoyl-L-alanyl-D-glutamyl-meso-2,6-diaminopimeloyl-D-alanyl-D-alanine -> H+ + Undecaprenyl-diphospho-N-acetylmuramoyl-(N-acetylglucosamine)-L-ala-D-glu-meso-2,6-diaminopimeloyl-D-ala-D-ala + UDP  (cytosol)
   Genes: SMU36_RS08390 or WP_002266313.1

12. glutamine synthetase (uaagmda) (GLNSP3), EC 6.3.1.2
   ATP + Ammonium + Undecaprenyl-diphospho-N-acetylmuramoyl-(N-acetylglucosamine)-L-ala-D-glu-meso-2,6-diaminopimeloyl-D-ala-D-ala -> ADP + H+ + phosphate + Undecaprenyl-diphospho-N-acetylmuramoyl-(N-acetylglucosamine)-L-alanyl-D-glutaminyl-meso-2,6-diaminopimeloyl-D-alanyl-D-alanine  (cytosol)
   Genes: SMU36_RS02990

13. Peptidoglycan subunit synthesis (PEPGLY)
   Peptidoglycan polymer (n-1 subunits) + H+ + Undecaprenyl-diphospho-N-acetylmuramoyl-(N-acetylglucosamine)-L-ala-D-glu-meso-2,6-diaminopimeloyl-D-ala-D-ala -> Peptidoglycan polymer (n subunits) + CO2 + Undecaprenyl diphosphate  (cytosol)
   Genes: SMU36_RS07800 or SMU36_RS09015 or SMU36_RS04255

14. undecaprenyl-diphosphatase (UDCPDP), EC 3.6.1.27
   H2O + Undecaprenyl diphosphate -> H+ + phosphate + Undecaprenyl phosphate  (cytosol)
   Genes: SMU36_RS02395 or WP_002270787.1

15. Teichoic acid glucose substituted export (TECAGE)
   Peptidoglycan polymer (n-1 subunits) + Prenol-45n teichoic acid-glucose substituted <-> glycerol teichoic acid (n=45), linked, glucose substituted + Undecaprenyl phosphate  (cytosol)

16. Teichoic acid unsubstituted export (TECAUE)
   Peptidoglycan polymer (n-1 subunits) + Prenol-45n teichoic acid <-> glycerol teichoic acid (n=45), linked, unsubstituted + Undecaprenyl phosphate  (cytosol)

17. Polyglycerol-phosphate alpha-glucosyltransferase (PGPGT)
   Prenol-45n teichoic acid + 45 UDPglucose <-> 45 H+ + Prenol-45n teichoic acid-glucose substituted + 45 UDP  (cytosol)

18. Ethanolamine ammonia-lyase (ETHAAL), EC 4.3.1.7
   Ethanolamine -> Acetaldehyde + Ammonium  (cytosol)
   Genes: SMU36_RS06160 or WP_002275822.1

19. glucosamine-1-phosphate N-acetyltransferase (G1PACT), EC 2.3.1.157
   Acetyl-CoA + D-Glucosamine 1-phosphate -> N-Acetyl-D-glucosamine 1-phosphate + CoA + H+  (cytosol)
   Genes: 857146.3.544_5_4.peg

20. glutamine synthetase (uaaAgld) (GLNSP1), EC 6.3.1.2
   ATP + Ammonium + Undecaprenyl-diphospho-N-acetylmuramoyl-(N-acetylglucosamine)-L-alanyl-D-glutamyl-L-lysyl-D-alanyl-D-alanine -> ADP + H+ + phosphate + Undecaprenyl-diphospho-N-acetylmuramoyl-(N-acetylglucosamine)-L-alanyl-D-glutaminyl-L-lysyl-D-alanyl-D-alanine  (cytosol)
   Genes: SMU36_RS02990

21. Hexadecanoyl(palmitoyl)-glycerol-3-phosphate O-acyltransferase (HDG3PACT)
   Glycerol 3-phosphate + fa6coa,Iso-C16:0 CoA Isohexadecanoyl-CoA <-> 1-hexadecanoyl-sn-glycerol 3-phosphate + CoA  (cytosol)
   Genes: WP_002268210.1 or (SMU36_RS02765 and SMU36_RS00285)

22. isoheptadecanoyl-UDP-glucosyltransferase (monoglucosyl) (IHDUDPMG)
   1,2-Diisoheptadecanoyl-sn-glycerol + UDPglucose <-> H+ + Monoglucosyl-1,2 diisoheptadecanoylglycerol + UDP  (cytosol)

23. isoheptadecanoyl-UDP-glucosyltransferase (diglucosyl) (IHDUDPG)
   Monoglucosyl-1,2 diisoheptadecanoylglycerol + UDPglucose <-> Diglucosyl-1,2 diisoheptadecanoylglycerol + H+ + UDP  (cytosol)

24. isoheptadecanoyl-lipoteichoic acid synthesis (n=24), linked, unsubstituted (TECA1SI17), EC 2.7.8.12
   24 CDPglycerol + Diglucosyl-1,2 diisoheptadecanoylglycerol <-> 24 CMP + 24 H+ + Isoheptadecanoyllipoteichoic acid (n=24), linked, unsubstituted  (cytosol)

25. Isoheptadecanoyl-lipoteichoic acid synthesis n=24 linked glucose substituted (TECA2SI17)
   Isoheptadecanoyllipoteichoic acid (n=24), linked, unsubstituted + 24 UDPglucose <-> 24 H+ + Isoheptadecanoyllipoteichoic acid (n=24), linked, glucose substituted + 24 UDP  (cytosol)

26. Isoheptadecanoyl-lipoteichoic acid synthesis n=24 unlinked D-alanine substituted (TECA3SI17)
   24 D-alanine + 24 ATP + Isoheptadecanoyllipoteichoic acid (n=24), linked, unsubstituted -> 24 AMP + 24 H2O + Isoheptadecanoyllipoteichoic acid (n=24), linked, D-alanine substituted + 24 Diphosphate  (cytosol)
   Genes: SMU36_RS06890

27. isoheptadecanoyl-lipoteichoic acid synthesis (n=24), linked, N-acetylglucosamine substituted (TECA5SI17), EC 2.7.8.-
   Isoheptadecanoyllipoteichoic acid (n=24), linked, unsubstituted + 24 UDP-N-acetyl-alpha-D-glucosamine(2-) <-> 24 H+ + Isoheptadecanoyllipoteichoic acid (n=24), linked, N-acetyl-D-glucosamine + 24 UDP  (cytosol)
   Genes: SMU36_RS02405

28. phosphoglucosamine mutase (PGAMT), EC 5.4.2.10
   D-Glucosamine 1-phosphate <-> D-Glucosamine 6-phosphate  (cytosol)
   Genes: 857146.3.1258_3.peg

29. Stearoyl-glycerol-3-phosphate O-acyltransferase (SGAT)
   Glycerol 3-phosphate + Stearoyl-CoA (n-C18:0CoA) -> 1-octadecanoyl-sn-glycerol 3-phosphate + CoA  (cytosol)
   Genes: WP_002268210.1 or (SMU36_RS00285 and SMU36_RS02765)

30. Stearoyl-UDP-glucosyltransferase monoglucosyl (SUDPMGT)
   1,2-Diacyl-sn-glycerol (dioctadecanoyl, n-C18:0) + UDPglucose -> H+ + Monoglucosyl-1,2 distearoylglycerol + UDP  (cytosol)

31. Stearoyl-UDP-glucosyltransferase diglucosyl (SUDPDGT)
   Monoglucosyl-1,2 distearoylglycerol + UDPglucose -> Diglucosyl-1,2 distearoylglycerol + H+ + UDP  (cytosol)

32. stearoyl-lipoteichoic acid synthesis (n=24), linked, unsubstituted (TECA1S180), EC 2.7.8.12
   24 CDPglycerol + Diglucosyl-1,2 distearoylglycerol <-> 24 CMP + 24 H+ + Stearoyllipoteichoic acid (n=24), linked, unsubstituted  (cytosol)

33. Stearoyl-lipoteichoic acsd synthesis n=24 linked glucose substituted (TECA2S180)
   Stearoyllipoteichoic acid (n=24), linked, unsubstituted + 24 UDPglucose <-> 24 H+ + Stearoyllipoteichoic acid (n=24), linked, glucose substituted + 24 UDP  (cytosol)

34. Stearoyl-lipoteichoic acid synthesis n=24 unlinked D-alanine substituted (TECA3S180)
   24 D-alanine + 24 ATP + Stearoyllipoteichoic acid (n=24), linked, unsubstituted -> 24 AMP + 24 H2O + 24 Diphosphate + Stearoyllipoteichoic acid (n=24), linked, D-alanine substituted  (cytosol)
   Genes: SMU36_RS06890

35. stearoyl-lipoteichoic acid synthesis (n=24), linked, N-acetylglucosamine substituted (TECA5S180), EC 2.7.8.-
   Stearoyllipoteichoic acid (n=24), linked, unsubstituted + 24 UDP-N-acetyl-alpha-D-glucosamine(2-) <-> 24 H+ + Stearoyllipoteichoic acid (n=24), linked, N-acetyl-D-glucosamine + 24 UDP  (cytosol)
   Genes: SMU36_RS02405

36. Tetradecanoyl-CoA(myristoyl)-glycerol-3-phosphate O-acyltransferase (TDG3PACT)
   Glycerol 3-phosphate + Tetradecanoyl-CoA (n-C14:0CoA) <-> 1-tetradecanoyl-sn-glycerol 3-phosphate + CoA  (cytosol)
   Genes: WP_002268210.1 or (SMU36_RS00285 and SMU36_RS02765)

37. DTDP-4-Dehydrorhamnose 3, 5-Epimerase (TDPDRE), EC 5.1.3.13
   dTDP-4-dehydro-6-deoxy-alpha-D-glucose(2-) -> dTDP-4-dehydro-6-deoxy-L-mannose(2-)  (cytosol)
   Genes: WP_002264623.1 or SMU36_RS03360

38. anteisoheptadecanoyl-lipoteichoic acid synthesis (n=24), linked, unsubstituted (TECA1SAI17), EC 2.7.8.12
   24 CDPglycerol + Diglucosyl-1,2 dianteisoheptadecanoylglycerol <-> Anteisoheptadecanoyllipoteichoic acid (n=24), linked, unsubstituted + 24 CMP + 24 H+  (cytosol)

39. Anteisoheptadecanoyl-lipoteichoic acid synthesis n=24 linked glucose substituted (TECA2SAI17)
   Anteisoheptadecanoyllipoteichoic acid (n=24), linked, unsubstituted + 24 UDPglucose <-> Anteisoheptadecanoyllipoteichoic acid (n=24), linked, glucose substituted + 24 H+ + 24 UDP  (cytosol)

40. Anteisoheptadecanoyl-lipoteichoic acid synthesis n=24 unlinked D-alanine substituted (TECA3SAI17)
   Anteisoheptadecanoyllipoteichoic acid (n=24), linked, unsubstituted + 24 D-alanine + 24 ATP -> Anteisoheptadecanoyllipoteichoic acid (n=24), linked, D-alanine substituted + 24 AMP + 24 H2O + 24 Diphosphate  (cytosol)
   Genes: SMU36_RS06890

41. anteisoheptadecanoyl-lipoteichoic acid synthesis (n=24), linked, N-acetylglucosamine substituted (TECA5SAI17), EC 2.7.8.-
   Anteisoheptadecanoyllipoteichoic acid (n=24), linked, unsubstituted + 24 UDP-N-acetyl-alpha-D-glucosamine(2-) <-> Anteisoheptadecanoyllipoteichoic acid (n=24), linked, N-acetyl-D-glucosamine + 24 H+ + 24 UDP  (cytosol)
   Genes: SMU36_RS02405

42. Myristoyl-lipoteichoic acid synthesis n=24 unlinked D-alanine substituted (TECA3S140)
   24 D-alanine + 24 ATP + Myristoyllipoteichoic acid (n=24), linked, unsubstituted -> 24 AMP + 24 H2O + Myristoyllipoteichoic acid (n=24), linked, D-alanine substituted + 24 Diphosphate  (cytosol)
   Genes: SMU36_RS06890

43. Palmitoyl-lipoteichoic acid synthesis n=24 unlinked D-alanine substituted (TECA3S160)
   24 D-alanine + 24 ATP + Palmitoyllipoteichoic acid (n=24), linked, unsubstituted -> 24 AMP + 24 H2O + Palmitoyllipoteichoic acid (n=24), linked, D-alanine substituted + 24 Diphosphate  (cytosol)
   Genes: SMU36_RS06890

44. Anteisopentadecanoyl-lipoteichoic acid synthesis n=24 unlinked D-alanine substituted (TECA3SAI15)
   Anteisopentadecanoyllipoteichoic acid (n=24), linked, unsubstituted + 24 D-alanine + 24 ATP -> Anteisopentadecanoyllipoteichoic acid (n=24), linked, D-alanine substituted + 24 AMP + 24 H2O + 24 Diphosphate  (cytosol)
   Genes: SMU36_RS06890

45. Isotetradecanoyl-lipoteichoic acid synthesis n=24 unlinked D-alanine substituted (TECA3SI14)
   24 D-alanine + 24 ATP + Isotetradecanoyllipoteichoic acid (n=24), linked, unsubstituted -> 24 AMP + 24 H2O + Isotetradecanoyllipoteichoic acid (n=24), linked, D-alanine substituted + 24 Diphosphate  (cytosol)
   Genes: SMU36_RS06890

46. Isopentadecanoyl-lipoteichoic acid synthesis n=24 unlinked D-alanine substituted (TECA3SI15)
   24 D-alanine + 24 ATP + Isopentadecanoyllipoteichoic acid (n=24), linked, unsubstituted -> 24 AMP + 24 H2O + Isopentadecanoyllipoteichoic acid (n=24), linked, D-alanine substituted + 24 Diphosphate  (cytosol)
   Genes: SMU36_RS06890

47. Isohexadecanoyl-lipoteichoic acid synthesis n=24 unlinked D-alanine substituted (TECA3SI16)
   24 D-alanine + 24 ATP + Isohexadecanoyllipoteichoic acid (n=24), linked, unsubstituted -> 24 AMP + 24 H2O + Isohexadecanoyllipoteichoic acid (n=24), linked, D-alanine substituted + 24 Diphosphate  (cytosol)
   Genes: SMU36_RS06890

48. myristoyl-lipoteichoic acid synthesis (n=24), linked, N-acetylglucosamine substituted (TECA5S140), EC 2.7.8.-
   Myristoyllipoteichoic acid (n=24), linked, unsubstituted + 24 UDP-N-acetyl-alpha-D-glucosamine(2-) <-> 24 H+ + Myristoyllipoteichoic acid (n=24), linked, N-acetyl-D-glucosamine + 24 UDP  (cytosol)
   Genes: SMU36_RS02405

49. palmitoyl-lipoteichoic acid synthesis (n=24), linked, N-acetylglucosamine substituted (TECA5S160), EC 2.7.8.-
   Palmitoyllipoteichoic acid (n=24), linked, unsubstituted + 24 UDP-N-acetyl-alpha-D-glucosamine(2-) <-> 24 H+ + Palmitoyllipoteichoic acid (n=24), linked, N-acetyl-D-glucosamine + 24 UDP  (cytosol)
   Genes: SMU36_RS02405

50. anteisopentadecanoyl-lipoteichoic acid synthesis (n=24), linked, N-acetylglucosamine substituted (TECA5SAI15), EC 2.7.8.-
   Anteisopentadecanoyllipoteichoic acid (n=24), linked, unsubstituted + 24 UDP-N-acetyl-alpha-D-glucosamine(2-) <-> Anteisopentadecanoyllipoteichoic acid (n=24), linked, N-acetyl-D-glucosamine + 24 H+ + 24 UDP  (cytosol)
   Genes: SMU36_RS02405

51. isotetradecanoyl-lipoteichoic acid synthesis (n=24), linked, N-acetylglucosamine substituted (TECA5SI14), EC 2.7.8.-
   Isotetradecanoyllipoteichoic acid (n=24), linked, unsubstituted + 24 UDP-N-acetyl-alpha-D-glucosamine(2-) <-> 24 H+ + Isotetradecanoyllipoteichoic acid (n=24), linked, N-acetyl-D-glucosamine + 24 UDP  (cytosol)
   Genes: SMU36_RS02405

52. isopentadecanoyl-lipoteichoic acid synthesis (n=24), linked, N-acetylglucosamine substituted (TECA5SI15), EC 2.7.8.-
   Isopentadecanoyllipoteichoic acid (n=24), linked, unsubstituted + 24 UDP-N-acetyl-alpha-D-glucosamine(2-) <-> 24 H+ + Isopentadecanoyllipoteichoic acid (n=24), linked, N-acetyl-D-glucosamine + 24 UDP  (cytosol)
   Genes: SMU36_RS02405

53. isohexadecanoyl-lipoteichoic acid synthesis (n=24), linked, N-acetylglucosamine substituted (TECA5SI16), EC 2.7.8.-
   Isohexadecanoyllipoteichoic acid (n=24), linked, unsubstituted + 24 UDP-N-acetyl-alpha-D-glucosamine(2-) <-> 24 H+ + Isohexadecanoyllipoteichoic acid (n=24), linked, N-acetyl-D-glucosamine + 24 UDP  (cytosol)
   Genes: SMU36_RS02405

54. UDP-N-acetylenolpyruvoylglucosamine reductase (UAPGR), EC 1.1.1.158
   H+ + NADPH + UDP-N-acetyl-3-O-(1-carboxyvinyl)-D-glucosamine -> NADP+ + UDP-N-acetylmuramate  (cytosol)
   Genes: WP_002266938.1 or SMU36_RS06545

55. UDP-N-acetylmuramoyl-L-alanine synthetase (UAMAS), EC 6.3.2.8
   L-alanine + ATP + UDP-N-acetylmuramate -> ADP + H+ + phosphate + UDP-N-acetylmuramoyl-L-alanine  (cytosol)
   Genes: SMU36_RS07085

56. UDP-N-acetylmuramoyl-L-alanyl-D-glutamate synthetase (UAMAGS), EC 6.3.2.9
   ATP + D-Glutamate + UDP-N-acetylmuramoyl-L-alanine -> ADP + H+ + phosphate + UDP-N-acetylmuramoyl-L-alanyl-D-glutamate  (cytosol)
   Genes: WP_002262065.1 or SMU36_RS08385

57. UDP-N-acetylmuramoyl-L-alanyl-D-glutamate:L-lysine ligase (AMAGLL)
   ATP + L-lysine + UDP-N-acetylmuramoyl-L-alanyl-D-glutamate <-> ADP + H+ + phosphate + UDP-N-acetylmuramoyl-L-alanyl-alpha-D-glutamyl-L-lysine  (cytosol)
   Genes: SMU36_RS08185 or I6L88_RS07430 [WP_002277594.1]

58. UDP-N-acetylmuramoyl-L-alanyl-D-glutamyl-meso-2,6-diaminopimelate synthetase (UAAGDS), EC 6.3.2.13
   meso-2,6-Diaminoheptanedioate + ATP + UDP-N-acetylmuramoyl-L-alanyl-D-glutamate -> ADP + H+ + phosphate + UDP-N-acetylmuramoyl-L-alanyl-D-gamma-glutamyl-meso-2,6-diaminopimelate  (cytosol)

59. UDP-N-acetylmuramoyl-L-alanyl-D-glutamyl-meso-2,6-diaminopimeloyl-D-alanyl-D-alanine synthetase (UGMDDS), EC 6.3.2.15
   D-Alanyl-D-alanine + ATP + UDP-N-acetylmuramoyl-L-alanyl-D-gamma-glutamyl-meso-2,6-diaminopimelate -> ADP + H+ + phosphate + UDP-N-acetylmuramoyl-L-alanyl-D-glutamyl-meso-2,6-diaminopimeloyl-D-alanyl-D-alanine  (cytosol)
   Genes: SMU36_RS01100

60. Undecaprenyl diphosphate synthase (UDCPDPS), EC 2.5.1.31
   Farnesyl diphosphate + 8 Isopentenyl diphosphate -> 8 Diphosphate + Undecaprenyl diphosphate  (cytosol)
   Genes: SMU36_RS00500

61. URFGTT, EC 2.1.1.-
   2-Octaprenyl-6-methoxy-1,4-benzoquinone + S-Adenosyl-L-methionine -> 2-Octaprenyl-3-methyl-6-methoxy-1,4-benzoquinone + S-Adenosyl-L-homocysteine + H+  (cytosol)
   Genes: 857146.3.614_13.peg or 857146.3.616_13.peg